oxidative phosphorylation in Arabidopsis thaliana
Subsystem of Arnold2014_WT_cold_Loopless_100140 (HAHerrmann/FluxSamplingCol0Fum2), a genome-scale metabolic model of Arabidopsis thaliana. It holds 4 reactions and 66 genes.

1. NADH dehydrogenase (Q), EC 1.6.5.3
   Nicotinamide adenine dinucleotide - reduced [mitochondrion] + Ubiquinone [mitochondrion] + 5 H+, proton [mitochondrion] -> 4 H+, proton [intermembraneSpace] + Ubiquinol [mitochondrion] + Nicotinamide adenine dinucleotide [mitochondrion]
   Genes: (ATMG01275 or ATMG01120 or ATMG00516) and (ATMG00285 or ATMG01320) and ATMG00990 and (nad4 or nad4L) and (ATMG00513 or ATMG00665 or ATMG00060) and nad6 and nad7 and ATMG00070 and EMB1467 and AT5G11770 (AT1G79010 or AT1G16700) and CI51 and AT4G02580

2. ATP synthase, EC 3.6.3.14
   4 H+, proton [intermembraneSpace] + Orthophosphate [mitochondrion] + Adenosine diphosphate [mitochondrion] <-> H2O, water [mitochondrion] + 3 H+, proton [mitochondrion] + Adenosine triphosphate [mitochondrion]
   Genes: 3*(atp1) and 3*(AT5G08670 or AT5G08690 or AT5G08680) and ATP3 and (ATP5 or AT5G47030) and AT1G51650 and (ATMG00410 or ATMG01170) and 2*(ATMG00640 or ATMG00480) and 12*(ATMG01080 or AT2G07671) and ATPQ

3. Cytc reductase, EC 1.10.2.2
   2 H+, proton [mitochondrion] + Ubiquinol [mitochondrion] + 2 Oxidized cytochrome c [mitochondrion] -> 4 H+, proton [intermembraneSpace] + 2 Reduced cytochrome c [mitochondrion] + Ubiquinone [mitochondrion]
   Genes: (AT1G51980 or MPPalpha) and MPPBETA and (AT2G07727 or ATMG00220) and (AT3G27240 or AT5G40810) and (AT5G13440 or AT5G13430) and (AT2G01090 or AT1G15120) and (AT4G32470 or AT5G25450) and (AT3G10860 or AT5G05370) and AT3G52730

4. Cytc oxidase, EC 1.9.3.1
   O2, oxygen [mitochondrion] + 8 H+, proton [mitochondrion] + 4 Reduced cytochrome c [mitochondrion] -> 4 H+, proton [intermembraneSpace] + 2 H2O, water [mitochondrion] + 4 Oxidized cytochrome c [mitochondrion]
   Genes: cox1 and cox2 and ATMG00730 and (AT3G15640 or AT1G80230) and (AT2G47380 or AT3G62400 or AT5G61310) and AT4G37380 and (COX6B or AT5G57815 or AT4G28060)

Genes: ATMG01275, ATMG01120, ATMG00516, ATMG00285, ATMG01320, ATMG00990, nad4, nad4L, ATMG00513, ATMG00665, ATMG00060, nad6, nad7, ATMG00070, EMB1467, AT5G11770, AT1G79010, AT1G16700, CI51, AT4G02580, AT1G51980, MPPalpha, MPPBETA, AT2G07727, ATMG00220, AT3G27240, AT5G40810, AT5G13440, AT5G13430, AT2G01090, AT1G15120, AT4G32470, AT5G25450, AT3G10860, AT5G05370, AT3G52730, cox1, cox2, ATMG00730, AT3G15640, AT1G80230, AT2G47380, AT3G62400, AT5G61310, AT4G37380, COX6B, AT5G57815, AT4G28060, 3*, atp1, AT5G08670, AT5G08690, AT5G08680, ATP3, ATP5, AT5G47030, AT1G51650, ATMG00410, ATMG01170, 2*, ATMG00640, ATMG00480, 12*, ATMG01080, AT2G07671, ATPQ